Folate Metabolism in Lactiplantibacillus plantarum WCFS1
Subsystem of MD2_refined (SystemsBioinformatics/pub-data), a genome-scale metabolic model of Lactiplantibacillus plantarum WCFS1. It holds 16 reactions and 12 genes.

reaction | equation | compartment | EC | gene rule | PMID
Dihydroneopterin aldolase | Dihydroneopterin => 2 Amino 4 hydroxy 6 hydroxymethyl 7 8 dihydropteridine + Glycolaldehyde | cytosol | - | lp_3299 | -
2-amino-4-hydroxy-6-hydroxymethyldihydropteridine diphosphokinase | 2 Amino 4 hydroxy 6 hydroxymethyl 7 8 dihydropteridine + ATP => 2 Amino 4 hydroxy 6 hydroxymethyl 7 8 dihydropteridine diphosphate + AMP + H+ | cytosol | - | lp_3297 | -
Dihydropteroate synthase | 2 Amino 4 hydroxy 6 hydroxymethyl 7 8 dihydropteridine diphosphate + 4-Aminobenzoate => Dihydropteroate + Diphosphate | cytosol | 2.5.1.15 | lp_3294 | -
Dihydrofolate synthase | ATP + Dihydropteroate + L-Glutamate => ADP + 7,8-Dihydrofolate + H+ + Phosphate | cytosol | 6.3.2.12, 6.3.2.17 | lp_2321 | -
Folate reductase | Folate + Nicotinamide adenine dinucleotide phosphate - reduced <=> 7,8-Dihydrofolate + Nicotinamide adenine dinucleotide phosphate | cytosol | 1.5.1.3 | lp_1869 | -
Dihydrofolate reductase | 7,8-Dihydrofolate + H+ + Nicotinamide adenine dinucleotide phosphate - reduced <=> Nicotinamide adenine dinucleotide phosphate + 5,6,7,8-Tetrahydrofolate | cytosol | 1.5.1.3 | lp_1869 | -
TetrahydrofolateL glutamate gamma ligase  ADP forming | ATP + L-Glutamate + 5,6,7,8-Tetrahydrofolate <=> ADP + H+ + Phosphate + Tetrahydrofolyl Glu 2 | cytosol | 6.3.2.17 | lp_2321 | -
Phosphoribosylglycinamide formyltransferase | 10-Formyltetrahydrofolate + N1-(5-Phospho-D-ribosyl)glycinamide <=> N2-Formyl-N1-(5-phospho-D-ribosyl)glycinamide + H+ + 5,6,7,8-Tetrahydrofolate | cytosol | 2.1.2.2 | lp_2721 | -
Phosphoribosylaminoimidazolecarboxamide formyltransferase | 10-Formyltetrahydrofolate + 5-Amino-1-(5-Phospho-D-ribosyl)imidazole-4-carboxamide <=> 5-Formamido-1-(5-phospho-D-ribosyl)imidazole-4-carboxamide + 5,6,7,8-Tetrahydrofolate | cytosol | 2.1.2.3 | lp_2720 | -
Glycine hydroxymethyltransferase, reversible | L-Serine + 5,6,7,8-Tetrahydrofolate <=> Glycine + H2O + 5,10-Methylenetetrahydrofolate | cytosol | 2.1.2.1 | lp_2375 | -
Methylenetetrahydrofolate dehydrogenase (NADP) | 5,10-Methylenetetrahydrofolate + Nicotinamide adenine dinucleotide phosphate <=> 5,10-Methenyltetrahydrofolate + Nicotinamide adenine dinucleotide phosphate - reduced | cytosol | 1.5.1.5 | lp_1599 | -
Methenyltetrahydrofolate cyclohydrolase | H2O + 5,10-Methenyltetrahydrofolate <=> 10-Formyltetrahydrofolate + H+ | cytosol | 3.5.4.9 | lp_1599 | -
Methionyl tRNA formyltransferase | 10-Formyltetrahydrofolate + L-Methionyl-tRNA (Met) => N-Formylmethionyl-tRNA + 5,6,7,8-Tetrahydrofolate | cytosol | 2.1.2.9 | lp_1616 | -
Formate-tetrahydrofolate ligase | ATP + Formate + 5,6,7,8-Tetrahydrofolate => 10-Formyltetrahydrofolate + ADP + Phosphate | cytosol | 6.3.4.3 | lp_1779 | -
5 formyltetrahydrofolate cyclo ligase | 5 Formyltetrahydrofolate + ATP => ADP + 5,10-Methenyltetrahydrofolate + Phosphate | cytosol | - | lp_1570 | -
GTP cyclohydrolase I | GTP + H2O => 2-Amino-4-hydroxy-6-(erythro-1,2,3-trihydroxypropyl)dihydropteridine triphosphate + Formate + H+ | cytosol | 3.5.4.16 | lp_3297 | -

Genes: lp_3297, lp_2321, lp_3299, lp_2721, lp_1869, lp_2720, lp_1599, lp_3294, lp_1570, lp_2375, lp_1779, lp_1616